One subsystem of Path2Models BMID000000140375, a genome-scale metabolic model of Ehrlichia ruminantium (strain Gardel): 11 reactions and 6 genes.
The model assigns no subsystems; reactions are grouped by the KEGG pathway of their KEGG reaction, so a group may be only a fragment of its pathway. Arrows are two-way because the pipeline did not curate directions.

1. 7,8-dihydropteroate:L-glutamate ligase (ADP-forming), EC 6.3.2.12, 6.3.2.17
   H(+) + dihydrofolate(2-) + ADP + phosphate <=> ATP + L-glutamate + 7,8-dihydropteroate  (intracellular)
   Genes: ERGA_CDS_03740

2. 2-amino-4-hydroxy-6-hydroxymethyl-7,8-dihydropteridine-diphosphate:4-aminobenzoate 2-amino-4-hydroxydihydropteridine-6-methenyltransferase, EC 2.5.1.15
   2-Amino-4-hydroxy-6-hydroxymethyl-7,8-dihydropteridine diphosphate + 4-aminobenzoate <=> diphosphate(3-) + 7,8-dihydropteroate  (intracellular)
   Genes: ERGA_CDS_06500 or ERGA_CDS_06510

3. 2-amino-4-hydroxy-6-hydroxymethyl-7,8-dihydropteridine:4-aminobenzoate 2-amino-4-hydroxydihydropteridine-6-methenyltransferase, EC 2.5.1.15
   H2O + 7,8-dihydropteroate <=> 4-aminobenzoate + 2-amino-6-(hydroxymethyl)-7,8-dihydropteridin-4-ol  (intracellular)
   Genes: ERGA_CDS_06500 or ERGA_CDS_06510

4. ATP:2-amino-4-hydroxy-6-hydroxymethyl-7,8-dihydropteridine 6'-pyrophosphotransferase, EC 2.7.6.3
   H(+) + 2-Amino-4-hydroxy-6-hydroxymethyl-7,8-dihydropteridine diphosphate + AMP <=> ATP + 2-amino-6-(hydroxymethyl)-7,8-dihydropteridin-4-ol  (intracellular)
   Genes: ERGA_CDS_06750

5. 2-amino-4-hydroxy-6-(D-erythro-1,2,3-trihydroxypropyl)-7,8-dihydropteridine glycolaldehyde-lyase, EC 4.1.2.25
   7,8-dihydroneopterin <=> glycolaldehyde + 2-amino-6-(hydroxymethyl)-7,8-dihydropteridin-4-ol  (intracellular)
   Genes: ERGA_CDS_04170

6. Tetrahydrofolyl-[Glu](n):L-glutamate gamma-ligase (ADP-forming), EC 6.3.2.17
   Tetrahydrofolyl-[Glu](n) + ATP + L-glutamate <=> Tetrahydrofolyl-[Glu](n) + ADP + phosphate  (intracellular)
   Genes: ERGA_CDS_03740

7. Tetrahydrofolate:L-glutamate gamma-ligase (ADP-forming), EC 6.3.2.17
   ATP + (6S)-5,6,7,8-tetrahydrofolate + L-glutamate <=> a tetrahydrofolate-glutamate + ADP + phosphate  (intracellular)
   Genes: ERGA_CDS_03740

8. 2-Amino-4-hydroxy-6-(erythro-1,2,3-trihydroxypropyl) dihydropteridine triphosphate hydrolase, EC 3.5.4.16
   H(+) + H2O + 7,8-dihydroneopterin 3'-triphosphate(4-) <=> 2,5-Diamino-6-(5'-triphosphoryl-3',4'-trihydroxy-2'-oxopentyl)- amino-4-oxopyrimidine  (intracellular)
   Genes: ERGA_CDS_04080

9. 2,5-Diaminopyrimidine nucleoside triphosphate mutase, EC 3.5.4.16
   H(+) + triaminopyrimidine triphosphate <=> 2,5-Diamino-6-(5'-triphosphoryl-3',4'-trihydroxy-2'-oxopentyl)- amino-4-oxopyrimidine  (intracellular)
   Genes: ERGA_CDS_04080

10. GTP 8,9-hydrolase, EC 3.5.4.16
   H(+) + H2O + GTP <=> Formamidopyrimidine nucleoside triphosphate  (intracellular)
   Genes: ERGA_CDS_04080

11. formamidopyrimidine nucleoside triphosphate amidohydrolase, EC 3.5.4.16
   H2O + Formamidopyrimidine nucleoside triphosphate <=> 2 H(+) + formate + triaminopyrimidine triphosphate  (intracellular)
   Genes: ERGA_CDS_04080

Genes: ERGA_CDS_03740, ERGA_CDS_06500, ERGA_CDS_06510, ERGA_CDS_06750, ERGA_CDS_04170, ERGA_CDS_04080

Subsystem: Folate biosynthesis